palmitate biosynthesis II (type II fatty acid synthase) in an organism or community that the file does not name
Subsystem of bsubtilis (hollowjellyfish0405/GEM-Analysis-gapseq-AlphaGEM-Zebrafish), a genome-scale metabolic model of an organism or community that the file does not name. It holds 95 reactions and 12 genes.

reaction | equation | compartment | EC | gene rule | PMID
rxn00873_c0: Butanoate:CoA ligase (AMP-forming) | ATP + CoA + Butyrate -> PPi + H+ + AMP + Butyryl-CoA | cytosol | 6.2.1.3 | sp_O07610_O07610 or sp_O31826_O31826 or sp_P94547_P94547 | -
rxn00947_c0: Palmitate:CoA ligase (AMP-forming) | ATP + CoA + Palmitate -> PPi + H+ + AMP + Palmitoyl-CoA | cytosol | 6.2.1.3 | sp_O07610_O07610 or sp_O31826_O31826 or sp_P94547_P94547 | -
rxn05247_c0: FACOAL140(ISO) | ATP + CoA + fa1 -> PPi + AMP + fa1coa | cytosol | 6.2.1.3 | sp_O07610_O07610 or sp_O31826_O31826 or sp_P94547_P94547 | -
rxn05248_c0: FACOAL150(anteiso) | ATP + CoA + fa4 -> PPi + AMP + fa4coa | cytosol | 6.2.1.3 | sp_O07610_O07610 or sp_O31826_O31826 or sp_P94547_P94547 | -
rxn05249_c0: FACOAL150(ISO) | ATP + CoA + fa3 -> PPi + AMP + fa3coa | cytosol | 6.2.1.3 | sp_O07610_O07610 or sp_O31826_O31826 or sp_P94547_P94547 | -
rxn05250_c0: FACOAL160(ISO) | ATP + CoA + fa6 -> PPi + AMP + fa6coa | cytosol | 6.2.1.3 | sp_O07610_O07610 or sp_O31826_O31826 or sp_P94547_P94547 | -
rxn05251_c0: FACOAL170(anteiso) | ATP + CoA + fa12 -> PPi + AMP + fa12coa | cytosol | 6.2.1.3 | sp_O07610_O07610 or sp_O31826_O31826 or sp_P94547_P94547 | -
rxn05252_c0: FACOAL170(ISO) | ATP + CoA + fa11 -> PPi + AMP + fa11coa | cytosol | 6.2.1.3 | sp_O07610_O07610 or sp_O31826_O31826 or sp_P94547_P94547 | -
rxn05324_c0: Dodecanoyl-[acyl-carrier protein]:malonyl-CoA C-acyltransferase(decarboxylating, oxoacyl- and enoyl-reducing) | H+ + NADH + (2E)-Dodecenoyl-[acp] -> NAD + Dodecanoyl-ACP | cytosol | 2.3.1.86 | sp_O07610_O07610 or sp_O31826_O31826 or sp_P23971_P23971 or sp_P94547_P94547 or sp_P96575_P96575 or sp_P54616_P54616 | -
rxn05345_c0: dodecanoyl-[acyl-carrier-protein]:malonyl-[acyl-carrier-protein] C-acyltransferase (decarboxylating) | H+ + Dodecanoyl-ACP + Malonyl-acyl-carrierprotein- -> CO2 + 3-oxotetradecanoyl-acp + ACP | cytosol | 2.3.1.180 | sp_O07610_O07610 or sp_O31826_O31826 or sp_P23971_P23971 or sp_P94547_P94547 or sp_P96575_P96575 or sp_O07600_O07600 or sp_O34340_O34340 or sp_O34746_O34746 | -
rxn05342_c0: (3R)-3-Hydroxytetradecanoyl-[acyl-carrier-protein]:NADP+ oxidoreductase | NADP + HMA <-> H+ + NADPH + 3-oxotetradecanoyl-acp | cytosol | 2.3.1.86 | sp_O07610_O07610 or sp_O31826_O31826 or sp_P23971_P23971 or sp_P94547_P94547 or sp_P96575_P96575 or sp_P51831_P51831 | -
rxn06556_c0: Dodecanoyl-[acyl-carrier-protein] hydrolase | H2O + Dodecanoyl-ACP -> H+ + ACP + ddca | cytosol | 3.1.2.21 | sp_O32220_O32220 | -
rxn09452_c0: acyl-coenzyme A ligase | ATP + CoA + ddca -> PPi + H+ + AMP + Lauroyl-CoA | cytosol | 6.2.1.3 | sp_O07610_O07610 or sp_O31826_O31826 or sp_P94547_P94547 | -
rxn05329_c0: (3R)-3-Hydroxybutanoyl-[acyl-carrier-protein] hydro-lyase | (R)-3-Hydroxybutanoyl-[acyl-carrier protein] -> H2O + But-2-enoyl-[acyl-carrier protein] | cytosol | 4.2.1.59, 4.2.1.58, 4.2.1.60, 4.2.1.61 | sp_P94584_P94584 | -
rxn05322_c0: Butyryl-[acyl-carrier protein]:malonyl-CoA C-acyltransferase(decarboxylating, oxoacyl- and enoyl-reducing) | H+ + NADH + But-2-enoyl-[acyl-carrier protein] -> NAD + Butyryl-ACP | cytosol | 2.3.1.86 | sp_O07610_O07610 or sp_O31826_O31826 or sp_P23971_P23971 or sp_P94547_P94547 or sp_P96575_P96575 or sp_P54616_P54616 | -
rxn05346_c0: butyryl-[acyl-carrier protein]:malonyl-[acyl-carrier-protein] C-acyltransferase (decarboxylating) | H+ + Butyryl-ACP + Malonyl-acyl-carrierprotein- -> CO2 + 3-Oxohexanoyl-[acp] + ACP | cytosol | 2.3.1.180 | sp_O07610_O07610 or sp_O31826_O31826 or sp_P23971_P23971 or sp_P94547_P94547 or sp_P96575_P96575 or sp_O07600_O07600 or sp_O34340_O34340 or sp_O34746_O34746 | -
rxn05337_c0: (3R)-3-Hydroxyhexanoyl-[acyl-carrier-protein]:NADP+ oxidoreductase | NADP + D-3-Hydroxyhexanoyl-[acp] <-> H+ + NADPH + 3-Oxohexanoyl-[acp] | cytosol | 2.3.1.86 | sp_O07610_O07610 or sp_O31826_O31826 or sp_P23971_P23971 or sp_P94547_P94547 or sp_P96575_P96575 or sp_P51831_P51831 | -
rxn07981_c0: 3-hydroxyacyl-[acyl-carrier-protein] dehydratase (n-C4:0) | (R)-3-Hydroxyacyl-[acyl-carrier protein] <-> H2O + But-2-enoyl-[acyl-carrier protein] | cytosol | 4.2.1.59, 4.2.1.58, 4.2.1.60, 4.2.1.61 | sp_P94584_P94584 | -
rxn05330_c0: (3R)-3-Hydroxybutanoyl-[acyl-carrier-protein] hydro-lyase | D-3-Hydroxyhexanoyl-[acp] <-> H2O + (2E)-Hexenoyl-[acp] | cytosol | 2.3.1.86 | sp_O07610_O07610 or sp_O31826_O31826 or sp_P23971_P23971 or sp_P94547_P94547 or sp_P96575_P96575 or sp_P94584_P94584 | -
rxn05326_c0: Hexanoyl-[acyl-carrier protein]:malonyl-CoA C-acyltransferase(decarboxylating, oxoacyl- and enoyl-reducing) | H+ + NADH + (2E)-Hexenoyl-[acp] -> NAD + Hexanoyl-ACP | cytosol | 2.3.1.86 | sp_O07610_O07610 or sp_O31826_O31826 or sp_P23971_P23971 or sp_P94547_P94547 or sp_P96575_P96575 or sp_P54616_P54616 | -
rxn05350_c0: hexanoyl-[acyl-carrier protein]:malonyl-[acyl-carrier-protein] C-acyltransferase (decarboxylating) | H+ + Hexanoyl-ACP + Malonyl-acyl-carrierprotein- -> CO2 + 3-oxooctanoyl-acp + ACP | cytosol | 2.3.1.180 | sp_O07610_O07610 or sp_O31826_O31826 or sp_P23971_P23971 or sp_P94547_P94547 or sp_P96575_P96575 or sp_O07600_O07600 or sp_O34340_O34340 or sp_O34746_O34746 | -
rxn05341_c0: (3R)-3-Hydroxyoctanoyl-[acyl-carrier-protein]:NADP+ oxidoreductase | NADP + (R)-3-Hydroxyoctanoyl-[acyl-carrier protein] <-> H+ + NADPH + 3-oxooctanoyl-acp | cytosol | 2.3.1.86 | sp_O07610_O07610 or sp_O31826_O31826 or sp_P23971_P23971 or sp_P94547_P94547 or sp_P96575_P96575 or sp_P51831_P51831 | -
rxn05332_c0: (3R)-3-Hydroxypalmitoyl-[acyl-carrier-protein] hydro-lyase | R-3-hydroxypalmitoyl-acyl-carrierprotein- <-> H2O + (2E)-Hexadecenoyl-[acp] | cytosol | 2.3.1.86 | sp_O07610_O07610 or sp_O31826_O31826 or sp_P23971_P23971 or sp_P94547_P94547 or sp_P96575_P96575 or sp_P94584_P94584 | -
rxn05328_c0: Hexadecanoyl-[acyl-carrier protein]:malonyl-CoA C-acyltransferase(decarboxylating, oxoacyl- and enoyl-reducing) | H+ + NADH + (2E)-Hexadecenoyl-[acp] -> NAD + hexadecanoyl-acp | cytosol | 2.3.1.86 | sp_O07610_O07610 or sp_O31826_O31826 or sp_P23971_P23971 or sp_P94547_P94547 or sp_P96575_P96575 or sp_P54616_P54616 | -
rxn08392_c0: trans hexadecenoyl-[acp] reductase | H+ + NADH + (2E)-Hexadecenoyl-[acp] -> NAD + Palmitoyl-ACP | cytosol | 1.3.1.9 | sp_P54616_P54616 | -
rxn08001_c0: 3-oxoacyl-[acyl-carrier-protein] synthase (n-C18:0) | H+ + Malonyl-acyl-carrierprotein- + Palmitoyl-ACP -> CO2 + ACP + 3-Oxooctadecanoyl-[acyl-carrier protein] | cytosol | 2.3.1.179, 2.3.1.41 | sp_O34340_O34340 | -
rxn07992_c0: 3-oxoacyl-[acyl-carrier-protein] reductase (n-C18:0) | H+ + NADPH + 3-Oxooctadecanoyl-[acyl-carrier protein] <-> NADP + R-3-Hydroxyoctadecanoyl-acyl-carrierprotein- | cytosol | 1.1.1.100 | sp_P51831_P51831 | -
rxn07979_c0: 3-hydroxyacyl-[acyl-carrier-protein] dehydratase (n-C18:0) | R-3-Hydroxyoctadecanoyl-acyl-carrierprotein- -> H2O + trans-octadec-2-enoyl-[acyl-carrier protein] | cytosol | 4.2.1.59, 4.2.1.58, 4.2.1.60, 4.2.1.61 | sp_P94584_P94584 | -
rxn05334_c0: (3R)-3-Hydroxybutanoyl-[acyl-carrier-protein] hydro-lyase | (R)-3-Hydroxyoctanoyl-[acyl-carrier protein] -> H2O + (2E)-Octenoyl-[acp] | cytosol | 2.3.1.86 | sp_O07610_O07610 or sp_O31826_O31826 or sp_P23971_P23971 or sp_P94547_P94547 or sp_P96575_P96575 or sp_P94584_P94584 | -
rxn05325_c0: Octanoyl-[acyl-carrier protein]:malonyl-CoA C-acyltransferase(decarboxylating, oxoacyl- and enoyl-reducing) | H+ + NADH + (2E)-Octenoyl-[acp] -> NAD + Octanoyl-ACP | cytosol | 2.3.1.86 | sp_O07610_O07610 or sp_O31826_O31826 or sp_P23971_P23971 or sp_P94547_P94547 or sp_P96575_P96575 or sp_P54616_P54616 | -
rxn05343_c0: Octanoyl-[acyl-carrier protein]:malonyl-[acyl-carrier-protein] C-acyltransferase (decarboxylating) | H+ + Octanoyl-ACP + Malonyl-acyl-carrierprotein- -> CO2 + 3-oxodecanoyl-acp + ACP | cytosol | 2.3.1.180 | sp_O07610_O07610 or sp_O31826_O31826 or sp_P23971_P23971 or sp_P94547_P94547 or sp_P96575_P96575 or sp_O07600_O07600 or sp_O34340_O34340 or sp_O34746_O34746 | -
rxn05338_c0: (3R)-3-Hydroxydecanoyl-[acyl-carrier-protein]:NADP+ oxidoreductase | H+ + NADPH + 3-oxodecanoyl-acp -> NADP + (R)-3-Hydroxydecanoyl-[acyl-carrier protein] | cytosol | 2.3.1.86 | sp_O07610_O07610 or sp_O31826_O31826 or sp_P23971_P23971 or sp_P94547_P94547 or sp_P96575_P96575 or sp_P51831_P51831 | -
rxn05333_c0: (3R)-3-Hydroxybutanoyl-[acyl-carrier-protein] hydro-lyase | (R)-3-Hydroxydecanoyl-[acyl-carrier protein] <-> H2O + (2E)-Decenoyl-[acp] | cytosol | 2.3.1.86 | sp_O07610_O07610 or sp_O31826_O31826 or sp_P23971_P23971 or sp_P94547_P94547 or sp_P96575_P96575 or sp_P94584_P94584 | -
rxn05327_c0: Decanoyl-[acyl-carrier protein]:malonyl-CoA C-acyltransferase(decarboxylating, oxoacyl- and enoyl-reducing) | H+ + NADH + (2E)-Decenoyl-[acp] -> NAD + Decanoyl-ACP | cytosol | 2.3.1.86 | sp_O07610_O07610 or sp_O31826_O31826 or sp_P23971_P23971 or sp_P94547_P94547 or sp_P96575_P96575 or sp_P54616_P54616 | -
rxn05348_c0: Decanoyl-[acyl-carrier protein]:malonyl-[acyl-carrier-protein] C-acyltransferase (decarboxylating) | H+ + Decanoyl-ACP + Malonyl-acyl-carrierprotein- -> CO2 + 3-oxododecanoyl-acp + ACP | cytosol | 2.3.1.180 | sp_O07610_O07610 or sp_O31826_O31826 or sp_P23971_P23971 or sp_P94547_P94547 or sp_P96575_P96575 or sp_O07600_O07600 or sp_O34340_O34340 or sp_O34746_O34746 | -
rxn05340_c0: (3R)-3-Hydroxydodecanoyl-[acyl-carrier-protein]:NADP+ oxidoreductase | NADP + D-3-Hydroxydodecanoyl-[acp] <-> H+ + NADPH + 3-oxododecanoyl-acp | cytosol | 2.3.1.86 | sp_O07610_O07610 or sp_O31826_O31826 or sp_P23971_P23971 or sp_P94547_P94547 or sp_P96575_P96575 or sp_P51831_P51831 | -
rxn08433_c0: fatty-acyl-ACP hydrolase | H2O + Decanoyl-ACP -> H+ + ACP + Decanoate | cytosol | 3.1.2.14 | - | -
rxn09453_c0: fatty-acid--CoA ligase (decanoate), peroxisomal | ATP + CoA + Decanoate -> PPi + H+ + AMP + Decanoyl-CoA | cytosol | 6.2.1.3 | sp_O07610_O07610 or sp_O31826_O31826 or sp_P94547_P94547 | -
rxn08438_c0: fatty-acyl-ACP hydrolase | H2O + Octanoyl-ACP -> H+ + ACP + octanoate | cytosol | 3.1.2.14 | - | -
rxn09444_c0: octanoyl-CoA ligase | ATP + CoA + octanoate -> PPi + H+ + AMP + Octanoyl-CoA | cytosol | 6.2.1.3 | sp_O07610_O07610 or sp_O31826_O31826 or sp_P94547_P94547 | -
rxn05335_c0: (3R)-3-Hydroxypalmitoyl-[acyl-carrier-protein] hydro-lyase | HMA <-> H2O + (2E)-Tetradecenoyl-[acp] | cytosol | 2.3.1.86 | sp_O07610_O07610 or sp_O31826_O31826 or sp_P23971_P23971 or sp_P94547_P94547 or sp_P96575_P96575 or sp_P94584_P94584 | -
rxn05323_c0: Tetradecanoyl-[acyl-carrier protein]:malonyl-CoA C-acyltransferase(decarboxylating, oxoacyl- and enoyl-reducing) | H+ + NADH + (2E)-Tetradecenoyl-[acp] -> NAD + Myristoyl-ACP | cytosol | 2.3.1.86 | sp_O07610_O07610 or sp_O31826_O31826 or sp_P23971_P23971 or sp_P94547_P94547 or sp_P96575_P96575 or sp_P54616_P54616 | -
rxn05344_c0: Tetradecanoyl-[acyl-carrier protein]:malonyl-[acyl-carrier-protein] C-acyltransferase (decarboxylating) | H+ + Myristoyl-ACP + Malonyl-acyl-carrierprotein- -> CO2 + 3-oxohexadecanoyl-acp + ACP | cytosol | 2.3.1.180 | sp_O07610_O07610 or sp_O31826_O31826 or sp_P23971_P23971 or sp_P94547_P94547 or sp_P96575_P96575 or sp_O07600_O07600 or sp_O34340_O34340 or sp_O34746_O34746 | -
rxn05336_c0: (3R)-3-Hydroxypalmitoyl-[acyl-carrier-protein]:NADP+ oxidoreductase | NADP + R-3-hydroxypalmitoyl-acyl-carrierprotein- <-> H+ + NADPH + 3-oxohexadecanoyl-acp | cytosol | 2.3.1.86 | sp_O07610_O07610 or sp_O31826_O31826 or sp_P23971_P23971 or sp_P94547_P94547 or sp_P96575_P96575 or sp_P51831_P51831 | -
rxn08434_c0: fatty-acyl-ACP hydrolase | H2O + Myristoyl-ACP -> H+ + ACP + Myristic acid | cytosol | 3.1.2.14 | - | -
rxn05736_c0: acyl-coenzyme A ligase | ATP + CoA + Myristic acid -> PPi + H+ + AMP + Myristoyl-CoA | cytosol | 6.2.1.3 | sp_O07610_O07610 or sp_O31826_O31826 or sp_P94547_P94547 | -
rxn05339_c0: (3R)-3-Hydroxybutanoyl-[acyl-carrier protein]:NADP+ oxidoreductase | NADP + (R)-3-Hydroxybutanoyl-[acyl-carrier protein] <-> H+ + NADPH + Acetoacetyl-ACP | cytosol | 2.3.1.86 | sp_O07610_O07610 or sp_O31826_O31826 or sp_P23971_P23971 or sp_P94547_P94547 or sp_P96575_P96575 or sp_P51831_P51831 | -
rxn05347_c0: Acyl-[acyl-carrier-protein]:malonyl-[acyl-carrier-protein] C-acyltransferase (decarboxylating) | H+ + Malonyl-acyl-carrierprotein- + Acetyl-ACP -> CO2 + Acetoacetyl-ACP + ACP | cytosol | 2.3.1.180 | sp_O07610_O07610 or sp_O31826_O31826 or sp_P23971_P23971 or sp_P94547_P94547 or sp_P96575_P96575 or sp_O07600_O07600 or sp_O34340_O34340 or sp_O34746_O34746 | -
rxn05994_c0: acyl-[acyl-carrier-protein]:NAD+ oxidoreductase | H+ + NADH + trans-2,3-Dehydroacyl-[acyl-carrier protein] -> NAD + Acyl-[acyl-carrier protein] | cytosol | 1.3.1.9 | sp_P54616_P54616 | -
rxn06698_c0: (3R)-3-Hydroxypalmitoyl-[acyl-carrier protein] hydro-lyase | R-3-hydroxypalmitoyl-acyl-carrierprotein- <-> H2O + 2-Hexadecenoyl-[acyl-carrier protein] | cytosol | 4.2.1.59, 4.2.1.58, 4.2.1.60, 4.2.1.61 | sp_P94584_P94584 | -
rxn07579_c0: rxn07579 | H+ + NADH + (2E)-Octadecenoyl-[acp] -> NAD + Stearoyl-[acyl-carrier protein] | cytosol | 1.3.1.9 | sp_P54616_P54616 | -
rxn34724_c0: RXN-9548 | H2O + Stearoyl-[acyl-carrier protein] -> H+ + ACP + ocdca | cytosol | 3.1.2.14 | - | -
rxn09449_c0: acyl-coenzyme A ligase | ATP + CoA + ocdca -> PPi + H+ + AMP + strcoa | cytosol | 6.2.1.3 | sp_O07610_O07610 or sp_O31826_O31826 or sp_P94547_P94547 | -
rxn07997_c0: 3-oxoacyl-[acyl-carrier-protein] synthase (n-C12:1) | H+ + Malonyl-acyl-carrierprotein- + cis-dec-3-enoyl-[acyl-carrier protein] -> CO2 + ACP + 3-oxo-cis-dodec-5-enoyl-[acyl-carrier protein] | cytosol | 2.3.1.179, 2.3.1.41 | sp_O34340_O34340 | -
rxn07987_c0: 3-oxoacyl-[acyl-carrier-protein] reductase (n-C12:1) | H+ + NADPH + 3-oxo-cis-dodec-5-enoyl-[acyl-carrier protein] <-> NADP + (R)-3-hydroxy-cis-dodec-5-enoyl-[acyl-carrier protein] | cytosol | 1.1.1.100 | sp_P51831_P51831 | -
rxn07976_c0: 3-hydroxyacyl-[acyl-carrier-protein] dehydratase (n-C12:1) | (R)-3-hydroxy-cis-dodec-5-enoyl-[acyl-carrier protein] -> H2O + trans-3-cis-5-dodecenoyl-[acyl-carrier protein] | cytosol | 4.2.1.59, 4.2.1.58, 4.2.1.60, 4.2.1.61 | sp_P94584_P94584 | -
rxn08386_c0: enoyl-[acyl-carrier-protein] reductase (NADH) (n-C12:1) | H+ + NADH + trans-3-cis-5-dodecenoyl-[acyl-carrier protein] <-> NAD + cis-dodec-5-enoyl-[acyl-carrier protein] | cytosol | 1.3.1.9 | sp_P54616_P54616 | -
rxn07998_c0: 3-oxoacyl-[acyl-carrier-protein] synthase (n-C14:1) | H+ + Malonyl-acyl-carrierprotein- + cis-dodec-5-enoyl-[acyl-carrier protein] -> CO2 + ACP + 3-oxo-cis-myristol-7-eoyl-[acyl-carrier protein] | cytosol | 2.3.1.179, 2.3.1.41 | sp_O34340_O34340 | -
rxn07989_c0: 3-oxoacyl-[acyl-carrier-protein] reductase (n-C14:1) | H+ + NADPH + 3-oxo-cis-myristol-7-eoyl-[acyl-carrier protein] <-> NADP + (R)-3-hydroxy-cis-myristol-7-eoyl-[acyl-carrier protein] | cytosol | 1.1.1.100 | sp_P51831_P51831 | -
rxn07977_c0: 3-hydroxyacyl-[acyl-carrier-protein] dehydratase (n-C14:1) | (R)-3-hydroxy-cis-myristol-7-eoyl-[acyl-carrier protein] -> H2O + trans-3-cis-7-myristoleoyl-[acyl-carrier protein] | cytosol | 4.2.1.59, 4.2.1.58, 4.2.1.60, 4.2.1.61 | sp_P94584_P94584 | -
rxn08390_c0: enoyl-[acyl-carrier-protein] reductase (NADH) (n-C14:1) | H+ + NADH + trans-3-cis-7-myristoleoyl-[acyl-carrier protein] <-> NAD + Tetradecenoyl-ACP | cytosol | 1.3.1.9 | sp_P54616_P54616 | -
rxn08000_c0: 3-oxoacyl-[acyl-carrier-protein] synthase (n-C16:1) | H+ + Malonyl-acyl-carrierprotein- + Tetradecenoyl-ACP -> CO2 + ACP + 3-oxo-cis-palm-9-eoyl-[acyl-carrier protein] | cytosol | 2.3.1.179, 2.3.1.41 | sp_O34340_O34340 | -
rxn07991_c0: 3-oxoacyl-[acyl-carrier-protein] reductase (n-C16:1) | H+ + NADPH + 3-oxo-cis-palm-9-eoyl-[acyl-carrier protein] <-> NADP + (R)-3-hydroxy-cis-palm-9-eoyl-[acyl-carrier protein] | cytosol | 1.1.1.100 | sp_P51831_P51831 | -
rxn07978_c0: 3-hydroxyacyl-[acyl-carrier-protein] dehydratase (n-C16:1) | (R)-3-hydroxy-cis-palm-9-eoyl-[acyl-carrier protein] -> H2O + trans-3-cis-9-palmitoleoyl-[acyl-carrier protein] | cytosol | 4.2.1.59, 4.2.1.58, 4.2.1.60, 4.2.1.61 | sp_P94584_P94584 | -
rxn08394_c0: enoyl-[acyl-carrier-protein] reductase (NADH) (n-C16:1) | H+ + NADH + trans-3-cis-9-palmitoleoyl-[acyl-carrier protein] <-> NAD + Hexadecenoyl-ACP | cytosol | 1.3.1.9 | sp_P54616_P54616 | -
rxn08002_c0: 3-oxoacyl-[acyl-carrier-protein] synthase (n-C18:1) | H+ + Malonyl-acyl-carrierprotein- + Hexadecenoyl-ACP -> CO2 + ACP + 3-oxo-cis-vacc-11-enoyl-[acyl-carrier protein] | cytosol | 2.3.1.179, 2.3.1.41 | sp_O34340_O34340 | -
rxn07993_c0: 3-oxoacyl-[acyl-carrier-protein] reductase (n-C18:1) | H+ + NADPH + 3-oxo-cis-vacc-11-enoyl-[acyl-carrier protein] <-> NADP + (R)-3-hydroxy-cis-vacc-11-enoyl-[acyl-carrier protein] | cytosol | 1.1.1.100 | sp_P51831_P51831 | -
rxn07980_c0: 3-hydroxyacyl-[acyl-carrier-protein] dehydratase (n-C18:1) | (R)-3-hydroxy-cis-vacc-11-enoyl-[acyl-carrier protein] -> H2O + trans-3-cis-11-vacceoyl-[acyl-carrier protein] | cytosol | 4.2.1.59, 4.2.1.58, 4.2.1.60, 4.2.1.61 | sp_P94584_P94584 | -
rxn08398_c0: enoyl-[acyl-carrier-protein] reductase (NADH) (n-C18:1) | H+ + NADH + trans-3-cis-11-vacceoyl-[acyl-carrier protein] <-> NAD + Octadecenoyl-ACP | cytosol | 1.3.1.9 | sp_P54616_P54616 | -
rxn08448_c0: fatty-acid-CoA ligase (decanoate transport via vectoral Co-A coupling) | ATP [cytosol] + CoA [cytosol] + H+ [extracellular space] + Decanoate [extracellular space] -> PPi [cytosol] + 2 H+ [cytosol] + AMP [cytosol] + Decanoyl-CoA [cytosol] | several | 6.2.1.3 | sp_O07610_O07610 or sp_O31826_O31826 or sp_P94547_P94547 | -
rxn08449_c0: fatty-acid-CoA ligase (dodecanoate transport via vectoral Co-A coupling) | ATP [cytosol] + CoA [cytosol] + H+ [extracellular space] + ddca [extracellular space] -> PPi [cytosol] + 2 H+ [cytosol] + AMP [cytosol] + Lauroyl-CoA [cytosol] | several | 6.2.1.3 | sp_O07610_O07610 or sp_O31826_O31826 or sp_P94547_P94547 | -
rxn08450_c0: fatty-acid-CoA ligase (tetradecanoate transport via vectoral Co-A coupling) | ATP [cytosol] + CoA [cytosol] + H+ [extracellular space] + Myristic acid [extracellular space] -> PPi [cytosol] + 2 H+ [cytosol] + AMP [cytosol] + Myristoyl-CoA [cytosol] | several | 6.2.1.3 | sp_O07610_O07610 or sp_O31826_O31826 or sp_P94547_P94547 | -
rxn08451_c0: fatty-acid-CoA ligase (tetradecenoate transport via vectoral Co-A coupling) | ATP [cytosol] + CoA [cytosol] + H+ [extracellular space] + tetradecenoate [extracellular space] -> PPi [cytosol] + H+ [cytosol] + AMP [cytosol] + Tetradecenoyl-CoA [cytosol] | several | 6.2.1.3 | sp_O07610_O07610 or sp_O31826_O31826 or sp_P94547_P94547 | -
rxn08452_c0: fatty-acid-CoA ligase (hexadecanoate transport via vectoral Co-A coupling) | ATP [cytosol] + CoA [cytosol] + H+ [extracellular space] + Palmitate [extracellular space] -> PPi [cytosol] + 2 H+ [cytosol] + AMP [cytosol] + Palmitoyl-CoA [cytosol] | several | 6.2.1.3 | sp_O07610_O07610 or sp_O31826_O31826 or sp_P94547_P94547 | -
rxn08453_c0: fatty-acid-CoA ligase (hexadecenoate transport via vectoral Co-A coupling) | ATP [cytosol] + CoA [cytosol] + H+ [extracellular space] + hexadecenoate [extracellular space] -> PPi [cytosol] + H+ [cytosol] + AMP [cytosol] + Hexadecenoyl-CoA [cytosol] | several | 6.2.1.3 | sp_O07610_O07610 or sp_O31826_O31826 or sp_P94547_P94547 | -
rxn08454_c0: fatty-acid-CoA ligase (octadecanoate transport via vectoral Co-A coupling) | ATP [cytosol] + CoA [cytosol] + H+ [extracellular space] + ocdca [extracellular space] -> PPi [cytosol] + 2 H+ [cytosol] + AMP [cytosol] + strcoa [cytosol] | several | 6.2.1.3 | sp_O07610_O07610 or sp_O31826_O31826 or sp_P94547_P94547 | -
rxn08455_c0: fatty-acid-CoA ligase (octadecenoate transport via vectoral Co-A coupling) | ATP [cytosol] + CoA [cytosol] + H+ [extracellular space] + octadecenoate [extracellular space] -> PPi [cytosol] + H+ [cytosol] + AMP [cytosol] + Octadecenoyl-CoA [cytosol] | several | 6.2.1.3 | sp_O07610_O07610 or sp_O31826_O31826 or sp_P94547_P94547 | -
rxn08456_c0: fatty-acid-CoA ligase (hexanoate transport via vectoral Co-A coupling) | ATP [cytosol] + CoA [cytosol] + H+ [extracellular space] + Hexanoate [extracellular space] -> PPi [cytosol] + 2 H+ [cytosol] + AMP [cytosol] + Hexanoyl-CoA [cytosol] | several | 6.2.1.3 | sp_O07610_O07610 or sp_O31826_O31826 or sp_P94547_P94547 | -
rxn08457_c0: fatty-acid-CoA ligase (octanoate transport via vectoral Co-A coupling) | ATP [cytosol] + CoA [cytosol] + H+ [extracellular space] + octanoate [extracellular space] -> PPi [cytosol] + 2 H+ [cytosol] + AMP [cytosol] + Octanoyl-CoA [cytosol] | several | 6.2.1.3 | sp_O07610_O07610 or sp_O31826_O31826 or sp_P94547_P94547 | -
rxn09447_c0: fatty-acid--CoA ligase (octadecynoate) | ATP + CoA + octadecynoate -> PPi + AMP + Octadecynoyl-CoA | cytosol | 6.2.1.3 | sp_O07610_O07610 or sp_O31826_O31826 or sp_P94547_P94547 | -
rxn09456_c0: fatty-acyl-ACP hydrolase | H2O + Octadecanoyl-ACP -> H+ + ACP + ocdca | cytosol | 3.1.2.14 | - | -
rxn10019_c0: fatty-acid--CoA ligase (Iso-C16:1) | ATP + CoA + Fatty acid (Iso-C16:1) <-> PPi + H+ + AMP + Iso-C16:1 CoA | cytosol | 6.2.1.3 | sp_O07610_O07610 or sp_O31826_O31826 or sp_P94547_P94547 | -
rxn10020_c0: fatty-acid--CoA ligase (anteiso-C17:1) | ATP + CoA + Fatty acid (Anteiso-C17:1) <-> PPi + H+ + AMP + Anteiso-C17:1 CoA | cytosol | 6.2.1.3 | sp_O07610_O07610 or sp_O31826_O31826 or sp_P94547_P94547 | -
rxn10021_c0: fatty-acid--CoA ligase (Iso-C17:1) | ATP + CoA + Fatty acid (Iso-C17:1) <-> PPi + H+ + AMP + Iso-C17:1 CoA | cytosol | 6.2.1.3 | sp_O07610_O07610 or sp_O31826_O31826 or sp_P94547_P94547 | -
rxn10404_c0: fatty-acid--CoA ligase (Iso-C14:0) | ATP + CoA + fa1 -> PPi + AMP + Iso-C14:0 CoA | cytosol | 6.2.1.3 | sp_O07610_O07610 or sp_O31826_O31826 or sp_P94547_P94547 | -
rxn10405_c0: fatty-acid--CoA ligase (anteiso-C15:0) | ATP + CoA + fa4 -> PPi + AMP + Anteiso-C15:0 CoA | cytosol | 6.2.1.3 | sp_O07610_O07610 or sp_O31826_O31826 or sp_P94547_P94547 | -
rxn10406_c0: fatty-acid--CoA ligase (Iso-C15:0) | ATP + CoA + fa3 -> PPi + AMP + Iso-C15:0 CoA | cytosol | 6.2.1.3 | sp_O07610_O07610 or sp_O31826_O31826 or sp_P94547_P94547 | -
rxn10407_c0: fatty-acid--CoA ligase (Iso-C16:0) | ATP + CoA + fa6 -> PPi + AMP + Iso-C16:0 CoA | cytosol | 6.2.1.3 | sp_O07610_O07610 or sp_O31826_O31826 or sp_P94547_P94547 | -
rxn10409_c0: fatty-acid--CoA ligase (Iso-C17:0) | ATP + CoA + fa11 -> PPi + AMP + Iso-C17:0 CoA | cytosol | 6.2.1.3 | sp_O07610_O07610 or sp_O31826_O31826 or sp_P94547_P94547 | -
rxn12282_c0: acyl coa transferase (c18:1(c9)) | ATP + CoA + Oleate -> PPi + H+ + AMP + cis-octadec-9-enoyl-coa | cytosol | 6.2.1.3 | sp_O07610_O07610 or sp_O31826_O31826 or sp_P94547_P94547 | -
rxn13667_c0: b-ketoacyl synthetase (Iso-C14:0) | 12 H+ + 8 NADPH + 4 Malonyl-acyl-carrierprotein- + Iso-C6:0 ACP -> 4 H2O + 4 CO2 + 8 NADP + 4 ACP + Iso-C14:0 ACP | cytosol | 2.3.1.179, 2.3.1.41 | sp_O34340_O34340 | -
rxn13668_c0: b-ketoacyl synthetase (Iso-C15:0) | 12 H+ + 8 NADPH + 4 Malonyl-acyl-carrierprotein- + Iso-C7:0 ACP -> 4 H2O + 4 CO2 + 8 NADP + 4 ACP + iso-C15:0 ACP | cytosol | 2.3.1.179, 2.3.1.41 | sp_O34340_O34340 | -
rxn13669_c0: b-ketoacyl synthetase (C15:0) | 15 H+ + 10 NADPH + 5 Malonyl-acyl-carrierprotein- + Fatty Acid (n-C5:0 ACP) -> 5 H2O + 5 CO2 + 10 NADP + 5 ACP + pentadecanoyl-ACP (n-C15:0ACP) | cytosol | 2.3.1.179, 2.3.1.41 | sp_O34340_O34340 | -
rxn13671_c0: b-ketoacyl synthetase (Iso-C16:0) | 15 H+ + 10 NADPH + 5 Malonyl-acyl-carrierprotein- + Iso-C6:0 ACP -> 5 H2O + 5 CO2 + 10 NADP + 5 ACP + Iso-C16:0 ACP | cytosol | 2.3.1.179, 2.3.1.41 | sp_O34340_O34340 | -
rxn13673_c0: b-ketoacyl synthetase (C17:0) | 18 H+ + 12 NADPH + 6 Malonyl-acyl-carrierprotein- + Fatty Acid (n-C5:0 ACP) -> 6 H2O + 6 CO2 + 12 NADP + 6 ACP + heptadecanoyl-ACP (n-C17:0ACP) | cytosol | 2.3.1.179, 2.3.1.41 | sp_O34340_O34340 | -

Genes: sp_O07610_O07610, sp_O31826_O31826, sp_P94547_P94547, sp_P23971_P23971, sp_P96575_P96575, sp_P54616_P54616, sp_P94584_P94584, sp_P51831_P51831, sp_O07600_O07600, sp_O34340_O34340, sp_O34746_O34746, sp_O32220_O32220